Nucleotide interconversion in Parabacteroides johnsonii DSM 18315
Subsystem of AGORA2 Parabacteroides johnsonii DSM 18315, a genome-scale metabolic model of Parabacteroides johnsonii DSM 18315, version 2.01. It holds 55 reactions and 32 genes.
Reactions are grouped by the subsystem they have in other AGORA2 strains.

- AMP + ATP ⇌ 2 ADP in the cytoplasm. Adenylate Kinase (EC 2.7.4.3), encoded by 537006.5.2463_17.peg.
- AMP + GTP ⇌ ADP + GDP in the cytoplasm. Adentylate Kinase (GTP) (EC 2.7.4.10, 2.7.4.4), encoded by 537006.5.2463_17.peg.
- ADPribose + H2O → AMP + 2 H+ + alpha-D-Ribose 5-phosphate in the cytoplasm. ADPribose Diphosphatase (EC 3.6.1.13), encoded by 537006.5.peg.1911.
- Adenylylselenate + ATP → 3-Phosphoadenylylselenate + ADP + H+ in the cytoplasm. Adenylyl-Selenate Kinase (EC 2.7.1.25), encoded by 537006.5.peg.1285.
- L-aspartate + GTP + IMP → N6-(1,2-Dicarboxyethyl)-AMP + GDP + 2 H+ + phosphate in the cytoplasm. Adenylosuccinate Synthase (EC 6.3.4.4), encoded by 537006.5.2813.peg.
- AMP + H2O → Adenine + alpha-D-Ribose 5-phosphate in the cytoplasm. AMP nucleosidase (EC 3.2.2.4), encoded by 537006.5.peg.1947.
- Adenosine + phosphate ⇌ Adenine + alpha-D-Ribose 1-phosphate in the cytoplasm. Purine-Nucleoside Phosphorylase (Adenosine) (EC 2.4.2.1), encoded by 537006.5.peg.2290 or 537006.5.peg.3468.
- phosphate + xanthosine ⇌ alpha-D-Ribose 1-phosphate + Xanthine in the cytoplasm. Purine-Nucleoside Phosphorylase (Xanthosine) (EC 2.4.2.-, 2.4.2.1), encoded by 537006.5.peg.2290 or 537006.5.peg.3468.
- H2O + adenosine 3,5-bismonophosphate(4-) → AMP + phosphate in the cytoplasm. 3, 5-Bisphosphate Nucleotidase (EC 3.1.3.7, 3.1.3.97), encoded by 537006.5.peg.1289 and 537006.5.peg.1290.
- ATP + Cytidine → ADP + CMP + H+ in the cytoplasm. ATPcytidine 5-Phosphotransferase (EC 2.7.1.213, 2.7.1.48), encoded by 537006.5.peg.378.
- Cytidine + GTP → CMP + GDP + H+ in the cytoplasm. cytidine kinase (GTP) (EC 2.7.1.213, 2.7.1.48), encoded by 537006.5.peg.378.
- ATP + CMP ⇌ ADP + CDP in the cytoplasm. Cytidylate Kinase (CMP) (EC 2.7.4.14, 2.7.4.25), encoded by 537006.5.peg.1521 or 537006.5.peg.3347.
- AMP + CTP ⇌ ADP + CDP in the cytoplasm. adenylate kinase (CTP), encoded by 537006.5.2463_17.peg.
- ATP + CDP ⇌ ADP + CTP in the cytoplasm. Nucleoside-Diphosphate Kinase (ATP:CDP) (EC 2.7.4.6), encoded by 537006.5.peg.2360.
- CTP + Reduced thioredoxin → dCTP + H2O + Oxidized thioredoxin in the cytoplasm. ribonucleoside-triphosphate reductase (CTP) (EC 1.17.4.2), encoded by 537006.5.peg.3705.
- AMP + dCTP ⇌ ADP + dCDP in the cytoplasm. adenylate kinase (dCTP), encoded by 537006.5.2463_17.peg.
- ATP + dCMP ⇌ ADP + dCDP in the cytoplasm. Cytidylate Kinase (dCMP) (EC 2.7.4.13, 2.7.4.14, 2.7.4.25), encoded by 537006.5.peg.1521 or 537006.5.peg.3347.
- ATP + dCDP ⇌ ADP + dCTP in the cytoplasm. Nucleoside-Diphosphate Kinase (ATP:dCDP) (EC 2.7.4.6), encoded by 537006.5.peg.2360.
- ATP + dGMP ⇌ ADP + dGDP in the cytoplasm. Deoxyguanylate Kinase (dGMP:ATP) (EC 2.7.4.12, 2.7.4.13, 2.7.4.8), encoded by 537006.5.peg.2226.
- AMP + dGTP ⇌ ADP + dGDP in the cytoplasm. adenylate kinase (dGTP), encoded by 537006.5.2463_17.peg.
- ATP + dGDP ⇌ ADP + dGTP in the cytoplasm. Nucleoside-Diphosphate Kinase (ATP:dGDP) (EC 2.7.4.6), encoded by 537006.5.peg.2360.
- dGTP + H2O → Deoxyguanosine + triphosphate(5-) in the cytoplasm. Nucleoside triphosphate tripolyhydrolase (EC 3.1.5.1), encoded by 537006.5.peg.208.
- AMP + triphosphate(5-) ⇌ ADP + Diphosphate in the cytoplasm. adenylate kinase (Inorganic triphosphate) (EC 2.7.4.3), encoded by 537006.5.peg.2463.
- Deoxyuridine + phosphate ⇌ 2-Deoxy-D-ribose 1-phosphate + uracil in the cytoplasm. Deoxyuridine Phosphorylase (EC 2.4.2.1, 2.4.2.2, 2.4.2.3, 2.4.2.4), encoded by 537006.5.peg.2290 or 537006.5.peg.3468.
- Guanosine + H2O → Guanine + D-ribose in the cytoplasm. Guanosine ribohydrolase (EC 3.2.2.1), encoded by 537006.5.peg.1029.
- H2O + IMP + NAD+ → H+ + NADH + Xanthosine 5-phosphate in the cytoplasm. IMP Dehydrogenase (EC 1.1.1.205), encoded by 537006.5.2240_19.peg or 537006.5.2241_19.peg or 537006.5.2751_19.peg.
- ATP + L-glutamine + H2O + Xanthosine 5-phosphate → AMP + L-glutamate + GMP + 2 H+ + Diphosphate in the cytoplasm. GMP Synthase (EC 6.3.5.2), encoded by 537006.5.1605_17.peg or 537006.5.2071_17.peg.
- ATP + GMP ⇌ ADP + GDP in the cytoplasm. Guanylate Kinase (GMP:ATP) (EC 2.7.4.8), encoded by 537006.5.peg.2226.
- dATP + GMP ⇌ dADP + GDP in the cytoplasm. guanylate kinase (GMPdATP) (EC 2.7.4.8), encoded by 537006.5.peg.2226.
- AMP + dATP ⇌ ADP + dADP in the cytoplasm. adenylate kinase (dATP), encoded by 537006.5.2463_17.peg.
- ATP + dADP ⇌ ADP + dATP in the cytoplasm. Nucleoside-Diphosphate Kinase (ATP:dADP) (EC 2.7.4.6), encoded by 537006.5.peg.2360.
- ATP + dAMP(2-) ⇌ ADP + dADP in the cytoplasm. ATP:AMP Phosphotransferase Ec:2.7.4.11, encoded by 537006.5.peg.2463.
- H2O + Inosine → Hypoxanthine + D-ribose in the cytoplasm. Inosine hydrolase (EC 3.2.2.8), encoded by 537006.5.peg.1029.
- ATP + GDP ⇌ ADP + GTP in the cytoplasm. Nucleoside-Diphosphate Kinase (ATP:GDP) (EC 2.7.4.6), encoded by 537006.5.peg.2360.
- ATP + UDP ⇌ ADP + UTP in the cytoplasm. Nucleoside-Diphosphate Kinase (ATP:UDP) (EC 2.7.4.6), encoded by 537006.5.2360_16.peg.
- ATP + Ammonium + UTP → ADP + CTP + 2 H+ + phosphate in the cytoplasm. CTP Synthase (NH3) (EC 6.3.4.2), encoded by 537006.5.peg.2413.
- Cytidine + UTP → CMP + H+ + UDP in the cytoplasm. UTPcytidine 5-phosphotransferase (EC 2.7.1.48), encoded by 537006.5.peg.378.
- Reduced thioredoxin + UTP → dUTP + H2O + Oxidized thioredoxin in the cytoplasm. ribonucleoside-triphosphate reductase (UTP) (EC 1.17.4.2), encoded by 537006.5.peg.3705.
- AMP + dUTP ⇌ ADP + dUDP in the cytoplasm. adenylate kinase (dUTP), encoded by 537006.5.2463_17.peg.
- ATP + dUDP ⇌ ADP + dUTP in the cytoplasm. Nucleoside-Diphosphate Kinase (ATP:dUDP) (EC 2.7.4.6), encoded by 537006.5.peg.2360.
- ATP + dUMP ⇌ ADP + dUDP in the cytoplasm. ATP:dUMP Phosphotransferase (EC 3.2.1.18), encoded by 537006.5.peg.214.
- AMP + UTP ⇌ ADP + UDP in the cytoplasm. Uridine triphosphate:AMP phosphotransferase (EC 2.7.4.10), encoded by 537006.5.2463_17.peg.
- H2O + Guanosine 3,5-bis(diphosphate) → GDP + Diphosphate in the cytoplasm. guanosine-3,5-bis(diphosphate) 3-diphosphatase (EC 3.1.7.2), encoded by 537006.5.peg.809.
- ATP + Reduced thioredoxin → dATP + H2O + Oxidized thioredoxin in the cytoplasm. ribonucleoside-triphosphate reductase (ATP) (EC 1.17.4.2), encoded by 537006.5.peg.3705.
- GTP + Reduced thioredoxin → dGTP + H2O + Oxidized thioredoxin in the cytoplasm. ribonucleoside-triphosphate reductase (GTP) (EC 1.17.4.2), encoded by 537006.5.peg.3705.
- ATP + H+ + sulfate → 5-adenylyl sulfate(2-) + Diphosphate in the cytoplasm. Sulfate Adenylyltransferase (EC 2.7.7.4), encoded by 537006.5.1282_9.peg or 537006.5.1283_9.peg or 537006.5.1284_10.peg.
- 5-adenylyl sulfate(2-) + ATP → ADP + H+ + Phosphoadenosine phosphosulfate in the cytoplasm. Adenylyl-Sulfate Kinase (EC 2.7.1.25), encoded by 537006.5.1285.peg.
- dUMP + 5,10-Methylenetetrahydrofolate → 7,8-Dihydrofolate + dTMP in the cytoplasm. Thymidylate Synthase (EC 2.1.1.45), encoded by 537006.5.3338_20.peg.
- ATP + dTMP → ADP + dTDP in the cytoplasm. DTMP Kinase (EC 2.7.4.12, 2.7.4.13, 2.7.4.9), no gene assigned.
- AMP + dTTP ⇌ ADP + dTDP in the cytoplasm. adenylate kinase (dTTP), encoded by 537006.5.2463_17.peg.
- ATP + dTDP ⇌ ADP + dTTP in the cytoplasm. Nucleoside-Diphosphate Kinase (ATP:dTDP) (EC 2.7.4.6), encoded by 537006.5.peg.2360.
- ATP + UMP ⇌ ADP + UDP in the cytoplasm. UMP Kinase (EC 2.7.4.14, 2.7.4.22, 2.7.4.4), encoded by 537006.5.peg.214.
- H2O + xanthosine → D-ribose + Xanthine in the cytoplasm. Xanthosine hydrolase (EC 3.2.2.8), encoded by 537006.5.peg.1029.
- Cytidine + ITP(3-) → CMP + H+ + IDP(3-) in the cytoplasm. ITPcytidine 5-phosphotransferase (EC 2.7.4.14), encoded by 537006.5.peg.1521 or 537006.5.peg.3347.
- ATP + IDP(3-) ⇌ ADP + ITP(3-) in the cytoplasm. Nucleoside-Diphosphate Kinase (ATP:IDP) (EC 2.7.4.6), encoded by 537006.5.peg.2360.